Reactions with no subsystem in an organism or community that the file does not name (part 1 of 2)
Subsystem of bin8.mdl (vicru93/Community-scale-metabolic-modelling-in-AD), a genome-scale metabolic model of an organism or community that the file does not name. It holds 107 reactions and 239 genes.

1. palmitoyl-lipoteichoic acid synthesis (n=24), linked, glucose substituted, EC 2.4.1.52
   24 UDP-glucose + Palmitoyllipoteichoic acid (n=24), linked, unsubstituted <=> 24 UDP + Palmitoyllipoteichoic acid (n=24), linked, glucose substituted  (cytosol)
   Genes: bin8_IDBA_re-assembly_contigs.fa_assembly.RAST.CDS.258 and bin8_IDBA_re-assembly_contigs.fa_assembly.RAST.CDS.258_mRNA

2. FACOAL160(ISO), EC 6.2.1.3
   ATP + CoA + fa6 => PPi + AMP + fa6coa  (cytosol)
   Genes: bin8_IDBA_re-assembly_contigs.fa_assembly.RAST.CDS.617_mRNA and bin8_IDBA_re-assembly_contigs.fa_assembly.RAST.CDS.743_mRNA and bin8_IDBA_re-assembly_contigs.fa_assembly.RAST.CDS.617 and bin8_IDBA_re-assembly_contigs.fa_assembly.RAST.CDS.743

3. isohexadecanoyl-1-acylglycerol-3-phosphate O-acyltransferase, EC 2.3.1.51
   fa6coa + 1-isohexadecanoyl-sn-glycerol 3-phosphate => CoA + H+ + 1,2-diisohexadecanoyl-sn-glycerol 3-phosphate  (cytosol)
   Genes: bin8_IDBA_re-assembly_contigs.fa_assembly.RAST.CDS.1860

4. isohexadecanoyl-phosphatidate cytidylyltransferase, EC 2.7.7.41
   CTP + 1,2-diisohexadecanoyl-sn-glycerol 3-phosphate => PPi + H+ + CDP-1,2-diisohexadecanoylglycerol  (cytosol)
   Genes: bin8_IDBA_re-assembly_contigs.fa_assembly.RAST.CDS.1222 and bin8_IDBA_re-assembly_contigs.fa_assembly.RAST.CDS.1222_mRNA

5. isohexadecanoyl-CDPdiacylglycerol:sn-glycerol-3-phosphate 3-phosphatidyltransferase, EC 2.7.8.5
   Glycerol-3-phosphate + CDP-1,2-diisohexadecanoylglycerol <=> CMP + Diisohexadecanoylphosphatidylglycerophosphate  (cytosol)
   Genes: bin8_IDBA_re-assembly_contigs.fa_assembly.RAST.CDS.1907 and bin8_IDBA_re-assembly_contigs.fa_assembly.RAST.CDS.1907_mRNA and bin8_IDBA_re-assembly_contigs.fa_assembly.RAST.CDS.1727 and bin8_IDBA_re-assembly_contigs.fa_assembly.RAST.CDS.1727_mRNA

6. [Acyl-carrier-protein] acetyltransferase
   CoA + Myristoyl-ACP <=> Myristoyl-CoA + ACP  (cytosol)
   Genes: bin8_IDBA_re-assembly_contigs.fa_assembly.RAST.CDS.603 and bin8_IDBA_re-assembly_contigs.fa_assembly.RAST.CDS.603_mRNA and bin8_IDBA_re-assembly_contigs.fa_assembly.RAST.CDS.355_mRNA and bin8_IDBA_re-assembly_contigs.fa_assembly.RAST.CDS.355

7. myristoyl-1-acylglycerol-3-phosphate O-acyltransferase, EC 2.3.1.51
   H+ + Myristoyl-CoA + 1-tetradecanoyl-sn-glycerol 3-phosphate => CoA + 1,2-ditetradecanoyl-sn-glycerol 3-phosphate  (cytosol)
   Genes: bin8_IDBA_re-assembly_contigs.fa_assembly.RAST.CDS.1860

8. GramNegativeBiomass
   0.0185166 DNA + 0.520917 Protein + 0.0580167 mRNA + 0.00665309 CoA + 0.00665309 ACP + 0.00665309 NAD + 0.00665309 NADP + 0.00665309 K+ + 0.00665309 Mg + 0.00665309 fe3 + 0.00665309 Ca2+ + 0.00665309 Cl- + 0.00665309 Co2+ + 0.00665309 Cu2+ + 0.00665309 FAD + 0.00665309 Fe2+ + 0.00665309 Mn2+ + 0.00665309 Sulfate + 0.00665309 Zn2+ + 0.00665309 Pyridoxal phosphate + 0.00665309 Riboflavin + 0.00665309 S-Adenosyl-L-methionine + 0.00665309 10-Formyltetrahydrofolate + 0.00665309 Tetrahydrofolate + 0.00665309 5-Methyltetrahydrofolate + 0.00665309 GSH + 0.00665309 Heme + 0.00665309 Siroheme + 0.00665309 Spermidine + 0.00665309 Putrescine + 0.00665309 TPP + 0.00665309 Ubiquinone-8 + 0.00665309 2-Demethylmenaquinone 8 + 0.00665309 Menaquinone 8 + 0.00665309 Calomide + 0.00665309 BIOT + 0.00665309 FMN + 0.00665309 UDP-N-acetylglucosamine + 0.0225795 Stearoylcardiolipin (B. subtilis) + 0.0225795 Phosphatidylglycerol dioctadecanoyl + 0.0225795 phosphatidylethanolamine dioctadecanoyl + 0.00300115 Stearoyllipoteichoic acid (n=24), linked, unsubstituted + 0.00300115 Stearoyllipoteichoic acid (n=24), linked, glucose substituted + 0.00300115 Stearoyllipoteichoic acid (n=24), linked, N-acetyl-D-glucosamine + 0.00300115 Stearoyllipoteichoic acid (n=24), linked, D-alanine substituted + 0.00300115 glycerol teichoic acid (n=45), linked, unsubstituted + 0.00300115 glycerol teichoic acid (n=45), linked, D-ala substituted + 0.00300115 glycerol teichoic acid (n=45), linked, glucose substituted + 0.00300115 tcam + 0.00300115 Bactoprenyl diphosphate + 0.00300115 Peptidoglycan polymer (n subunits) + 40 ATP + 40 H2O => 0.00665309 apo-ACP + 39.9933 Phosphate + 0.00665309 Dimethylbenzimidazole + 0.00665309 Cobinamide + 0.0120046 Peptidoglycan polymer (n-1 subunits) + 40 ADP + 40 H+ + Biomass  (cytosol)

9. Teichoic acid (glucose substituted) export, EC 3.6.3.40
   Prenol-45n teichoic acid-glucose substituted + Peptidoglycan polymer (n-1 subunits) => Undecaprenylphosphate + H+ + glycerol teichoic acid (n=45), linked, glucose substituted  (cytosol)

10. Teichoic acid (unsubstituted) export, EC 3.6.3.40
   Prenol-45n teichoic acid + Peptidoglycan polymer (n-1 subunits) => H+ + Undecaprenylphosphate + glycerol teichoic acid (n=45), linked, unsubstituted  (cytosol)

11. Peptidoglycan subunit synthesis
   Undecaprenyl-diphospho-N-acetylmuramoyl--N-acetylglucosamine-L-ala-D-glu-meso-2-6-diaminopimeloyl-D-ala-D-ala + Peptidoglycan polymer (n-1 subunits) => Bactoprenyl diphosphate + Peptidoglycan polymer (n subunits)  (cytosol)

12. Teichoic acid (D-alanine substituted) export, EC 3.6.3.40
   Prenol-45n teichoic acid-alanine substituted + Peptidoglycan polymer (n-1 subunits) => H+ + Undecaprenylphosphate + glycerol teichoic acid (n=45), linked, D-ala substituted  (cytosol)

13. Gly-Phe aminopeptidase, EC 3.4.11.2
   H2O + Gly-Phe <=> Glycine + L-Phenylalanine  (cytosol)
   Genes: (bin8_IDBA_re-assembly_contigs.fa_assembly.RAST.CDS.510_mRNA and bin8_IDBA_re-assembly_contigs.fa_assembly.RAST.CDS.510) or (bin8_IDBA_re-assembly_contigs.fa_assembly.RAST.CDS.1418 and bin8_IDBA_re-assembly_contigs.fa_assembly.RAST.CDS.1418_mRNA) or (bin8_IDBA_re-assembly_contigs.fa_assembly.RAST.CDS.1292_mRNA and bin8_IDBA_re-assembly_contigs.fa_assembly.RAST.CDS.1292) or bin8_IDBA_re-assembly_contigs.fa_assembly.RAST.CDS.1177 or bin8_IDBA_re-assembly_contigs.fa_assembly.RAST.CDS.1177

14. aminopeptidase, EC 3.4.13.18
   H2O + L-alanylglycine <=> Glycine + L-Alanine  (cytosol)
   Genes: (bin8_IDBA_re-assembly_contigs.fa_assembly.RAST.CDS.510_mRNA and bin8_IDBA_re-assembly_contigs.fa_assembly.RAST.CDS.510) or (bin8_IDBA_re-assembly_contigs.fa_assembly.RAST.CDS.1418 and bin8_IDBA_re-assembly_contigs.fa_assembly.RAST.CDS.1418_mRNA) or (bin8_IDBA_re-assembly_contigs.fa_assembly.RAST.CDS.1292_mRNA and bin8_IDBA_re-assembly_contigs.fa_assembly.RAST.CDS.1292) or bin8_IDBA_re-assembly_contigs.fa_assembly.RAST.CDS.1177 or bin8_IDBA_re-assembly_contigs.fa_assembly.RAST.CDS.1177

15. Gly-Try aminopeptidase, EC 3.4.11.2
   H2O + Gly-Tyr <=> Glycine + L-Tyrosine  (cytosol)
   Genes: (bin8_IDBA_re-assembly_contigs.fa_assembly.RAST.CDS.510_mRNA and bin8_IDBA_re-assembly_contigs.fa_assembly.RAST.CDS.510) or (bin8_IDBA_re-assembly_contigs.fa_assembly.RAST.CDS.1418 and bin8_IDBA_re-assembly_contigs.fa_assembly.RAST.CDS.1418_mRNA) or (bin8_IDBA_re-assembly_contigs.fa_assembly.RAST.CDS.1292_mRNA and bin8_IDBA_re-assembly_contigs.fa_assembly.RAST.CDS.1292) or bin8_IDBA_re-assembly_contigs.fa_assembly.RAST.CDS.1177 or bin8_IDBA_re-assembly_contigs.fa_assembly.RAST.CDS.1177

16. aminopeptidase, EC 3.4.13.18
   H2O + Gly-Gln <=> Glycine + L-Glutamine  (cytosol)
   Genes: (bin8_IDBA_re-assembly_contigs.fa_assembly.RAST.CDS.510_mRNA and bin8_IDBA_re-assembly_contigs.fa_assembly.RAST.CDS.510) or (bin8_IDBA_re-assembly_contigs.fa_assembly.RAST.CDS.1418 and bin8_IDBA_re-assembly_contigs.fa_assembly.RAST.CDS.1418_mRNA) or (bin8_IDBA_re-assembly_contigs.fa_assembly.RAST.CDS.1292_mRNA and bin8_IDBA_re-assembly_contigs.fa_assembly.RAST.CDS.1292) or bin8_IDBA_re-assembly_contigs.fa_assembly.RAST.CDS.1177 or bin8_IDBA_re-assembly_contigs.fa_assembly.RAST.CDS.1177

17. Gly-Cys aminopeptidase, EC 3.4.11.2
   H2O + Gly-Cys <=> Glycine + L-Cysteine  (cytosol)
   Genes: (bin8_IDBA_re-assembly_contigs.fa_assembly.RAST.CDS.510_mRNA and bin8_IDBA_re-assembly_contigs.fa_assembly.RAST.CDS.510) or (bin8_IDBA_re-assembly_contigs.fa_assembly.RAST.CDS.1418 and bin8_IDBA_re-assembly_contigs.fa_assembly.RAST.CDS.1418_mRNA) or (bin8_IDBA_re-assembly_contigs.fa_assembly.RAST.CDS.1292_mRNA and bin8_IDBA_re-assembly_contigs.fa_assembly.RAST.CDS.1292) or bin8_IDBA_re-assembly_contigs.fa_assembly.RAST.CDS.1177 or bin8_IDBA_re-assembly_contigs.fa_assembly.RAST.CDS.1177

18. Protein synthesis (B. subtilis)
   0.493258 L-Glutamate + 27.0994 H2O + 34.842 ATP + 0.773571 Glycine + 0.505647 L-Alanine + 0.611733 L-Lysine + 0.280313 L-Aspartate + 0.365491 L-Arginine + 0.493258 L-Glutamine + 0.409629 L-Serine + 0.214494 L-Methionine + 0.102988 L-Tryptophan + 0.332968 L-Phenylalanine + 0.209848 L-Tyrosine + 0.107634 L-Cysteine + 0.656645 L-Leucine + 0.154869 L-Histidine + 0.304318 L-Proline + 0.280313 L-Asparagine + 0.581533 L-Valine + 0.353101 L-Threonine + 0.511068 L-Isoleucine => Protein + 34.842 ADP + 34.842 Phosphate + 34.842 H+  (cytosol)
   Genes: bin8_IDBA_re-assembly_contigs.fa_assembly.RAST.CDS.11 and bin8_IDBA_re-assembly_contigs.fa_assembly.RAST.CDS.2075_mRNA and bin8_IDBA_re-assembly_contigs.fa_assembly.RAST.CDS.21 and bin8_IDBA_re-assembly_contigs.fa_assembly.RAST.CDS.563 and bin8_IDBA_re-assembly_contigs.fa_assembly.RAST.CDS.649_mRNA and bin8_IDBA_re-assembly_contigs.fa_assembly.RAST.CDS.579 and bin8_IDBA_re-assembly_contigs.fa_assembly.RAST.CDS.1214_mRNA and bin8_IDBA_re-assembly_contigs.fa_assembly.RAST.CDS.621_mRNA and bin8_IDBA_re-assembly_contigs.fa_assembly.RAST.CDS.17 and bin8_IDBA_re-assembly_contigs.fa_assembly.RAST.CDS.16_mRNA and bin8_IDBA_re-assembly_contigs.fa_assembly.RAST.CDS.1951_mRNA and bin8_IDBA_re-assembly_contigs.fa_assembly.RAST.CDS.399 and bin8_IDBA_re-assembly_contigs.fa_assembly.RAST.CDS.2167_mRNA and bin8_IDBA_re-assembly_contigs.fa_assembly.RAST.CDS.401_mRNA and bin8_IDBA_re-assembly_contigs.fa_assembly.RAST.CDS.400 and bin8_IDBA_re-assembly_contigs.fa_assembly.RAST.CDS.404 and bin8_IDBA_re-assembly_contigs.fa_assembly.RAST.CDS.1213 and bin8_IDBA_re-assembly_contigs.fa_assembly.RAST.CDS.224 and bin8_IDBA_re-assembly_contigs.fa_assembly.RAST.CDS.563_mRNA and bin8_IDBA_re-assembly_contigs.fa_assembly.RAST.CDS.18 and bin8_IDBA_re-assembly_contigs.fa_assembly.RAST.CDS.1978 and bin8_IDBA_re-assembly_contigs.fa_assembly.RAST.CDS.400_mRNA and bin8_IDBA_re-assembly_contigs.fa_assembly.RAST.CDS.580_mRNA and bin8_IDBA_re-assembly_contigs.fa_assembly.RAST.CDS.470_mRNA and bin8_IDBA_re-assembly_contigs.fa_assembly.RAST.CDS.5_mRNA and bin8_IDBA_re-assembly_contigs.fa_assembly.RAST.CDS.468_mRNA and bin8_IDBA_re-assembly_contigs.fa_assembly.RAST.CDS.1117_mRNA and bin8_IDBA_re-assembly_contigs.fa_assembly.RAST.CDS.10 and bin8_IDBA_re-assembly_contigs.fa_assembly.RAST.CDS.402 and bin8_IDBA_re-assembly_contigs.fa_assembly.RAST.CDS.403_mRNA and bin8_IDBA_re-assembly_contigs.fa_assembly.RAST.CDS.581_mRNA and bin8_IDBA_re-assembly_contigs.fa_assembly.RAST.CDS.1079_mRNA and bin8_IDBA_re-assembly_contigs.fa_assembly.RAST.CDS.197_mRNA and bin8_IDBA_re-assembly_contigs.fa_assembly.RAST.CDS.2030 and bin8_IDBA_re-assembly_contigs.fa_assembly.RAST.CDS.689 and bin8_IDBA_re-assembly_contigs.fa_assembly.RAST.CDS.689_mRNA and bin8_IDBA_re-assembly_contigs.fa_assembly.RAST.CDS.399_mRNA and bin8_IDBA_re-assembly_contigs.fa_assembly.RAST.CDS.697 and bin8_IDBA_re-assembly_contigs.fa_assembly.RAST.CDS.649 and bin8_IDBA_re-assembly_contigs.fa_assembly.RAST.CDS.471_mRNA and bin8_IDBA_re-assembly_contigs.fa_assembly.RAST.CDS.405 and bin8_IDBA_re-assembly_contigs.fa_assembly.RAST.CDS.692_mRNA and bin8_IDBA_re-assembly_contigs.fa_assembly.RAST.CDS.19_mRNA and bin8_IDBA_re-assembly_contigs.fa_assembly.RAST.CDS.8 and bin8_IDBA_re-assembly_contigs.fa_assembly.RAST.CDS.593 and bin8_IDBA_re-assembly_contigs.fa_assembly.RAST.CDS.402_mRNA and bin8_IDBA_re-assembly_contigs.fa_assembly.RAST.CDS.17_mRNA and bin8_IDBA_re-assembly_contigs.fa_assembly.RAST.CDS.93_mRNA and bin8_IDBA_re-assembly_contigs.fa_assembly.RAST.CDS.651 and bin8_IDBA_re-assembly_contigs.fa_assembly.RAST.CDS.4 and bin8_IDBA_re-assembly_contigs.fa_assembly.RAST.CDS.13 and bin8_IDBA_re-assembly_contigs.fa_assembly.RAST.CDS.401 and bin8_IDBA_re-assembly_contigs.fa_assembly.RAST.CDS.697_mRNA and bin8_IDBA_re-assembly_contigs.fa_assembly.RAST.CDS.2137 and bin8_IDBA_re-assembly_contigs.fa_assembly.RAST.CDS.6_mRNA and bin8_IDBA_re-assembly_contigs.fa_assembly.RAST.CDS.1215 and bin8_IDBA_re-assembly_contigs.fa_assembly.RAST.CDS.12 and bin8_IDBA_re-assembly_contigs.fa_assembly.RAST.CDS.1723 and bin8_IDBA_re-assembly_contigs.fa_assembly.RAST.CDS.403 and bin8_IDBA_re-assembly_contigs.fa_assembly.RAST.CDS.621 and bin8_IDBA_re-assembly_contigs.fa_assembly.RAST.CDS.2167 and bin8_IDBA_re-assembly_contigs.fa_assembly.RAST.CDS.469 and bin8_IDBA_re-assembly_contigs.fa_assembly.RAST.CDS.12_mRNA and bin8_IDBA_re-assembly_contigs.fa_assembly.RAST.CDS.622_mRNA and bin8_IDBA_re-assembly_contigs.fa_assembly.RAST.CDS.6 and bin8_IDBA_re-assembly_contigs.fa_assembly.RAST.CDS.1951 and bin8_IDBA_re-assembly_contigs.fa_assembly.RAST.CDS.9 and bin8_IDBA_re-assembly_contigs.fa_assembly.RAST.CDS.426 and bin8_IDBA_re-assembly_contigs.fa_assembly.RAST.CDS.792 and bin8_IDBA_re-assembly_contigs.fa_assembly.RAST.CDS.469_mRNA and bin8_IDBA_re-assembly_contigs.fa_assembly.RAST.CDS.648 and bin8_IDBA_re-assembly_contigs.fa_assembly.RAST.CDS.551 and bin8_IDBA_re-assembly_contigs.fa_assembly.RAST.CDS.15 and bin8_IDBA_re-assembly_contigs.fa_assembly.RAST.CDS.20 and bin8_IDBA_re-assembly_contigs.fa_assembly.RAST.CDS.19 and bin8_IDBA_re-assembly_contigs.fa_assembly.RAST.CDS.581 and bin8_IDBA_re-assembly_contigs.fa_assembly.RAST.CDS.580 and bin8_IDBA_re-assembly_contigs.fa_assembly.RAST.CDS.199 and bin8_IDBA_re-assembly_contigs.fa_assembly.RAST.CDS.2 and bin8_IDBA_re-assembly_contigs.fa_assembly.RAST.CDS.1620_mRNA and bin8_IDBA_re-assembly_contigs.fa_assembly.RAST.CDS.1979_mRNA and bin8_IDBA_re-assembly_contigs.fa_assembly.RAST.CDS.16 and bin8_IDBA_re-assembly_contigs.fa_assembly.RAST.CDS.2075 and bin8_IDBA_re-assembly_contigs.fa_assembly.RAST.CDS.5 and bin8_IDBA_re-assembly_contigs.fa_assembly.RAST.CDS.1215_mRNA and bin8_IDBA_re-assembly_contigs.fa_assembly.RAST.CDS.426_mRNA and bin8_IDBA_re-assembly_contigs.fa_assembly.RAST.CDS.1213_mRNA and bin8_IDBA_re-assembly_contigs.fa_assembly.RAST.CDS.2030_mRNA and bin8_IDBA_re-assembly_contigs.fa_assembly.RAST.CDS.471 and bin8_IDBA_re-assembly_contigs.fa_assembly.RAST.CDS.1978_mRNA and bin8_IDBA_re-assembly_contigs.fa_assembly.RAST.CDS.93 and bin8_IDBA_re-assembly_contigs.fa_assembly.RAST.CDS.1079 and bin8_IDBA_re-assembly_contigs.fa_assembly.RAST.CDS.13_mRNA and bin8_IDBA_re-assembly_contigs.fa_assembly.RAST.CDS.1214 and bin8_IDBA_re-assembly_contigs.fa_assembly.RAST.CDS.9_mRNA and bin8_IDBA_re-assembly_contigs.fa_assembly.RAST.CDS.15_mRNA and bin8_IDBA_re-assembly_contigs.fa_assembly.RAST.CDS.14 and bin8_IDBA_re-assembly_contigs.fa_assembly.RAST.CDS.406 and bin8_IDBA_re-assembly_contigs.fa_assembly.RAST.CDS.20_mRNA and bin8_IDBA_re-assembly_contigs.fa_assembly.RAST.CDS.21_mRNA and bin8_IDBA_re-assembly_contigs.fa_assembly.RAST.CDS.2_mRNA and bin8_IDBA_re-assembly_contigs.fa_assembly.RAST.CDS.11_mRNA and bin8_IDBA_re-assembly_contigs.fa_assembly.RAST.CDS.406_mRNA and bin8_IDBA_re-assembly_contigs.fa_assembly.RAST.CDS.1117 and bin8_IDBA_re-assembly_contigs.fa_assembly.RAST.CDS.593_mRNA and bin8_IDBA_re-assembly_contigs.fa_assembly.RAST.CDS.470 and bin8_IDBA_re-assembly_contigs.fa_assembly.RAST.CDS.468 and bin8_IDBA_re-assembly_contigs.fa_assembly.RAST.CDS.10_mRNA and bin8_IDBA_re-assembly_contigs.fa_assembly.RAST.CDS.18_mRNA and bin8_IDBA_re-assembly_contigs.fa_assembly.RAST.CDS.224_mRNA and bin8_IDBA_re-assembly_contigs.fa_assembly.RAST.CDS.2137_mRNA and bin8_IDBA_re-assembly_contigs.fa_assembly.RAST.CDS.691_mRNA and bin8_IDBA_re-assembly_contigs.fa_assembly.RAST.CDS.1723_mRNA and bin8_IDBA_re-assembly_contigs.fa_assembly.RAST.CDS.467_mRNA and bin8_IDBA_re-assembly_contigs.fa_assembly.RAST.CDS.692 and bin8_IDBA_re-assembly_contigs.fa_assembly.RAST.CDS.404_mRNA and bin8_IDBA_re-assembly_contigs.fa_assembly.RAST.CDS.551_mRNA and bin8_IDBA_re-assembly_contigs.fa_assembly.RAST.CDS.197 and bin8_IDBA_re-assembly_contigs.fa_assembly.RAST.CDS.8_mRNA and bin8_IDBA_re-assembly_contigs.fa_assembly.RAST.CDS.1602 and bin8_IDBA_re-assembly_contigs.fa_assembly.RAST.CDS.1979 and bin8_IDBA_re-assembly_contigs.fa_assembly.RAST.CDS.467 and bin8_IDBA_re-assembly_contigs.fa_assembly.RAST.CDS.199_mRNA and bin8_IDBA_re-assembly_contigs.fa_assembly.RAST.CDS.405_mRNA and bin8_IDBA_re-assembly_contigs.fa_assembly.RAST.CDS.691 and bin8_IDBA_re-assembly_contigs.fa_assembly.RAST.CDS.622 and bin8_IDBA_re-assembly_contigs.fa_assembly.RAST.CDS.1620 and bin8_IDBA_re-assembly_contigs.fa_assembly.RAST.CDS.651_mRNA and bin8_IDBA_re-assembly_contigs.fa_assembly.RAST.CDS.458 and bin8_IDBA_re-assembly_contigs.fa_assembly.RAST.CDS.458_mRNA

19. Gly-Leu aminopeptidase, EC 3.4.11.2
   H2O + Gly-Leu <=> Glycine + L-Leucine  (cytosol)
   Genes: (bin8_IDBA_re-assembly_contigs.fa_assembly.RAST.CDS.510_mRNA and bin8_IDBA_re-assembly_contigs.fa_assembly.RAST.CDS.510) or (bin8_IDBA_re-assembly_contigs.fa_assembly.RAST.CDS.1418 and bin8_IDBA_re-assembly_contigs.fa_assembly.RAST.CDS.1418_mRNA) or (bin8_IDBA_re-assembly_contigs.fa_assembly.RAST.CDS.1292_mRNA and bin8_IDBA_re-assembly_contigs.fa_assembly.RAST.CDS.1292) or bin8_IDBA_re-assembly_contigs.fa_assembly.RAST.CDS.1177 or bin8_IDBA_re-assembly_contigs.fa_assembly.RAST.CDS.1177

20. aminopeptidase, EC 3.4.13.18
   H2O + Gly-Met <=> Glycine + L-Methionine  (cytosol)
   Genes: (bin8_IDBA_re-assembly_contigs.fa_assembly.RAST.CDS.510_mRNA and bin8_IDBA_re-assembly_contigs.fa_assembly.RAST.CDS.510) or (bin8_IDBA_re-assembly_contigs.fa_assembly.RAST.CDS.1418 and bin8_IDBA_re-assembly_contigs.fa_assembly.RAST.CDS.1418_mRNA) or (bin8_IDBA_re-assembly_contigs.fa_assembly.RAST.CDS.1292_mRNA and bin8_IDBA_re-assembly_contigs.fa_assembly.RAST.CDS.1292) or bin8_IDBA_re-assembly_contigs.fa_assembly.RAST.CDS.1177 or bin8_IDBA_re-assembly_contigs.fa_assembly.RAST.CDS.1177

21. methionyl aminopeptidase
   H2O + gly-asn-L <=> Glycine + L-Asparagine  (cytosol)
   Genes: (bin8_IDBA_re-assembly_contigs.fa_assembly.RAST.CDS.510_mRNA and bin8_IDBA_re-assembly_contigs.fa_assembly.RAST.CDS.510) or (bin8_IDBA_re-assembly_contigs.fa_assembly.RAST.CDS.1418 and bin8_IDBA_re-assembly_contigs.fa_assembly.RAST.CDS.1418_mRNA) or (bin8_IDBA_re-assembly_contigs.fa_assembly.RAST.CDS.1292_mRNA and bin8_IDBA_re-assembly_contigs.fa_assembly.RAST.CDS.1292) or bin8_IDBA_re-assembly_contigs.fa_assembly.RAST.CDS.1177 or bin8_IDBA_re-assembly_contigs.fa_assembly.RAST.CDS.1177

22. methionyl aminopeptidase
   H2O + H+ + met-L-ala-L <=> L-Alanine + L-Methionine  (cytosol)
   Genes: (bin8_IDBA_re-assembly_contigs.fa_assembly.RAST.CDS.510_mRNA and bin8_IDBA_re-assembly_contigs.fa_assembly.RAST.CDS.510) or (bin8_IDBA_re-assembly_contigs.fa_assembly.RAST.CDS.1418 and bin8_IDBA_re-assembly_contigs.fa_assembly.RAST.CDS.1418_mRNA) or (bin8_IDBA_re-assembly_contigs.fa_assembly.RAST.CDS.1292_mRNA and bin8_IDBA_re-assembly_contigs.fa_assembly.RAST.CDS.1292) or bin8_IDBA_re-assembly_contigs.fa_assembly.RAST.CDS.1177 or bin8_IDBA_re-assembly_contigs.fa_assembly.RAST.CDS.1177

23. methionyl aminopeptidase
   H2O + ala-L-Thr-L <=> L-Alanine + L-Threonine  (cytosol)
   Genes: (bin8_IDBA_re-assembly_contigs.fa_assembly.RAST.CDS.510_mRNA and bin8_IDBA_re-assembly_contigs.fa_assembly.RAST.CDS.510) or (bin8_IDBA_re-assembly_contigs.fa_assembly.RAST.CDS.1418 and bin8_IDBA_re-assembly_contigs.fa_assembly.RAST.CDS.1418_mRNA) or (bin8_IDBA_re-assembly_contigs.fa_assembly.RAST.CDS.1292_mRNA and bin8_IDBA_re-assembly_contigs.fa_assembly.RAST.CDS.1292) or bin8_IDBA_re-assembly_contigs.fa_assembly.RAST.CDS.1177 or bin8_IDBA_re-assembly_contigs.fa_assembly.RAST.CDS.1177

24. aminopeptidase, EC 3.4.13.18
   H2O + Ala-Gln <=> L-Alanine + L-Glutamine  (cytosol)
   Genes: (bin8_IDBA_re-assembly_contigs.fa_assembly.RAST.CDS.1418 and bin8_IDBA_re-assembly_contigs.fa_assembly.RAST.CDS.1418_mRNA) or (bin8_IDBA_re-assembly_contigs.fa_assembly.RAST.CDS.1292_mRNA and bin8_IDBA_re-assembly_contigs.fa_assembly.RAST.CDS.1292)

25. methionyl aminopeptidase
   H2O + ala-L-glu-L <=> L-Glutamate + L-Alanine  (cytosol)
   Genes: (bin8_IDBA_re-assembly_contigs.fa_assembly.RAST.CDS.510_mRNA and bin8_IDBA_re-assembly_contigs.fa_assembly.RAST.CDS.510) or (bin8_IDBA_re-assembly_contigs.fa_assembly.RAST.CDS.1418 and bin8_IDBA_re-assembly_contigs.fa_assembly.RAST.CDS.1418_mRNA) or (bin8_IDBA_re-assembly_contigs.fa_assembly.RAST.CDS.1292_mRNA and bin8_IDBA_re-assembly_contigs.fa_assembly.RAST.CDS.1292) or bin8_IDBA_re-assembly_contigs.fa_assembly.RAST.CDS.1177 or bin8_IDBA_re-assembly_contigs.fa_assembly.RAST.CDS.1177

26. aminopeptidase, EC 3.4.13.18
   H2O + ala-L-asp-L <=> L-Alanine + L-Aspartate  (cytosol)
   Genes: (bin8_IDBA_re-assembly_contigs.fa_assembly.RAST.CDS.510_mRNA and bin8_IDBA_re-assembly_contigs.fa_assembly.RAST.CDS.510) or (bin8_IDBA_re-assembly_contigs.fa_assembly.RAST.CDS.1418 and bin8_IDBA_re-assembly_contigs.fa_assembly.RAST.CDS.1418_mRNA) or (bin8_IDBA_re-assembly_contigs.fa_assembly.RAST.CDS.1292_mRNA and bin8_IDBA_re-assembly_contigs.fa_assembly.RAST.CDS.1292) or bin8_IDBA_re-assembly_contigs.fa_assembly.RAST.CDS.1177 or bin8_IDBA_re-assembly_contigs.fa_assembly.RAST.CDS.1177

27. aminopeptidase, EC 3.4.13.18
   H2O + Ala-His <=> L-Alanine + L-Histidine  (cytosol)
   Genes: (bin8_IDBA_re-assembly_contigs.fa_assembly.RAST.CDS.510_mRNA and bin8_IDBA_re-assembly_contigs.fa_assembly.RAST.CDS.510) or (bin8_IDBA_re-assembly_contigs.fa_assembly.RAST.CDS.1418 and bin8_IDBA_re-assembly_contigs.fa_assembly.RAST.CDS.1418_mRNA) or (bin8_IDBA_re-assembly_contigs.fa_assembly.RAST.CDS.1292_mRNA and bin8_IDBA_re-assembly_contigs.fa_assembly.RAST.CDS.1292) or bin8_IDBA_re-assembly_contigs.fa_assembly.RAST.CDS.1177 or bin8_IDBA_re-assembly_contigs.fa_assembly.RAST.CDS.1177

28. 13-methyl-3-oxo-tetra-decanoyl-ACP:NADP+ oxidoreductase, EC 1.1.1.0
   NADPH + H+ + 13-methyl-3-oxo-tetra-decanoyl-ACP <=> NADP + 13-methyl-3-hydroxy-tetra-decanoyl-ACP  (cytosol)
   Genes: bin8_IDBA_re-assembly_contigs.fa_assembly.RAST.CDS.819 and bin8_IDBA_re-assembly_contigs.fa_assembly.RAST.CDS.819_mRNA

29. 8-methyl-3-oxo-nonanoyl-ACP:NADP+ oxidoreductase, EC 1.1.1.0
   NADPH + H+ + 8-methyl-3-oxo-nonanoyl-ACP <=> NADP + 8-methyl-3-hydroxy-nonanoyl-ACP  (cytosol)
   Genes: bin8_IDBA_re-assembly_contigs.fa_assembly.RAST.CDS.819 and bin8_IDBA_re-assembly_contigs.fa_assembly.RAST.CDS.819_mRNA

30. NAD kinase (dTTP), EC 2.7.1.23
   NAD + TTP => NADP + H+ + dTDP  (cytosol)
   Genes: bin8_IDBA_re-assembly_contigs.fa_assembly.RAST.CDS.938 and bin8_IDBA_re-assembly_contigs.fa_assembly.RAST.CDS.938_mRNA

31. methionyl aminopeptidase
   H2O + gly-pro-L => Glycine + L-Proline  (cytosol)
   Genes: (bin8_IDBA_re-assembly_contigs.fa_assembly.RAST.CDS.510_mRNA and bin8_IDBA_re-assembly_contigs.fa_assembly.RAST.CDS.510) or (bin8_IDBA_re-assembly_contigs.fa_assembly.RAST.CDS.1418 and bin8_IDBA_re-assembly_contigs.fa_assembly.RAST.CDS.1418_mRNA) or (bin8_IDBA_re-assembly_contigs.fa_assembly.RAST.CDS.1292_mRNA and bin8_IDBA_re-assembly_contigs.fa_assembly.RAST.CDS.1292) or bin8_IDBA_re-assembly_contigs.fa_assembly.RAST.CDS.1177 or bin8_IDBA_re-assembly_contigs.fa_assembly.RAST.CDS.1177

32. FACOAL150(anteiso), EC 6.2.1.3
   ATP + CoA + fa4 => PPi + AMP + fa4coa  (cytosol)
   Genes: bin8_IDBA_re-assembly_contigs.fa_assembly.RAST.CDS.617_mRNA and bin8_IDBA_re-assembly_contigs.fa_assembly.RAST.CDS.743_mRNA and bin8_IDBA_re-assembly_contigs.fa_assembly.RAST.CDS.617 and bin8_IDBA_re-assembly_contigs.fa_assembly.RAST.CDS.743

33. anteisopentadecanoyl-1-acylglycerol-3-phosphate O-acyltransferase, EC 2.3.1.51
   fa4coa + 1-anteisopentadecanoyl-sn-glycerol 3-phosphate => CoA + H+ + 1,2-dianteisopentadecanoyl-sn-glycerol 3-phosphate  (cytosol)
   Genes: bin8_IDBA_re-assembly_contigs.fa_assembly.RAST.CDS.1860

34. anteisopentadecanoyl-phosphatidate cytidylyltransferase, EC 2.7.7.41
   CTP + 1,2-dianteisopentadecanoyl-sn-glycerol 3-phosphate => PPi + H+ + CDP-1,2-dianteisopentadecanoylglycerol  (cytosol)
   Genes: bin8_IDBA_re-assembly_contigs.fa_assembly.RAST.CDS.1222 and bin8_IDBA_re-assembly_contigs.fa_assembly.RAST.CDS.1222_mRNA

35. anteisopentadecanoyl-CDPdiacylglycerol:sn-glycerol-3-phosphate 3-phosphatidyltransferase, EC 2.7.8.5
   Glycerol-3-phosphate + CDP-1,2-dianteisopentadecanoylglycerol <=> CMP + Dianteisopentadecanoylphosphatidylglycerophosphate  (cytosol)
   Genes: bin8_IDBA_re-assembly_contigs.fa_assembly.RAST.CDS.1907 and bin8_IDBA_re-assembly_contigs.fa_assembly.RAST.CDS.1907_mRNA and bin8_IDBA_re-assembly_contigs.fa_assembly.RAST.CDS.1727 and bin8_IDBA_re-assembly_contigs.fa_assembly.RAST.CDS.1727_mRNA

36. stearoyl-1-acylglycerol-3-phosphate O-acyltransferase, EC 2.3.1.51
   H+ + strcoa + 1-octadecanoyl-sn-glycerol 3-phosphate => CoA + 1,2-dioctadecanoyl-sn-glycerol 3-phosphate  (cytosol)
   Genes: bin8_IDBA_re-assembly_contigs.fa_assembly.RAST.CDS.1860

37. 4-methyl-3-oxo-pentanoyl-ACP:NADP+ oxidoreductase, EC 1.1.1.0
   NADPH + H+ + 4-methyl-3-oxo-pentanoyl-ACP <=> NADP + 4-methyl-3-hydroxy-pentanoyl-ACP  (cytosol)
   Genes: bin8_IDBA_re-assembly_contigs.fa_assembly.RAST.CDS.819 and bin8_IDBA_re-assembly_contigs.fa_assembly.RAST.CDS.819_mRNA